De Novo Triacylglycerol Biosynthesis TG(i-21:0/10:0/a-13:0) (SMP0040721, PW041625)

Organism: Homo sapiens
Category: Metabolic

Summary:
A triglyceride (TG, triacylglycerol, TAG, or triacylglyceride) is an ester derived from glycerol and three fatty acids. Triglycerides are the main constituents of body fat in humans and other animals, as well as vegetable fat. They are also present in the blood to enable the bidirectional transference of adipose fat and blood glucose from the liver, and are a major component of human skin oils. (Wikipedia) De novo biosynthesis of triglycerides is also known as the phosphatidic acid pathway, and it is mainly associated with the liver and adipose tissue. All membrane-localized enzymes are coloured dark green in the image. First, dihydroxyacetone phosphate (or glycerone phosphate) from glycolysis is used by the cytosolic enzyme glycerol-3-phosphate dehydrogenase [NAD(+)] to synthesize sn-glycerol 3-phosphate. Second, the mitochondrial outer membrane enzyme glycerol-3-phosphate acyltransferase esterifies an acyl-group to the sn-1 position of sn-glycerol 3-phosphate to form 1-acyl-sn-glycerol 3-phosphate (lysophosphatidic acid or LPA). The next three steps are localized to the endoplasmic reticulum membrane. The enzyme 1-acyl-sn-glycerol-3-phosphate acyltransferase converts LPA into phosphatidic acid (1,2-diacyl-sn-glycerol 3-phosphate) by esterifying an acyl-group to the sn-2 position of the glycerol backbone. Next, magnesium-dependent phosphatidate phosphatase catalyzes the conversion of phosphatidic acid into diacylglycerol. Last, the enzyme diacylglycerol O-acyltransferase synthesizes triacylglycerol from diacylglycerol and a fatty acyl-CoA.

Reactions and transport:
1. NADH + Dihydroxyacetone phosphate + Hydrogen Ion => NAD + Glycerol 3-phosphate; catalysed by Glycerol-3-phosphate dehydrogenase [NAD(+)], cytoplasmic (GPD1)
2. Isoheneicosanoyl-CoA + Glycerol 3-phosphate => Coenzyme A + LPA(i-21:0/0:0); catalysed by Glycerol-3-phosphate acyltransferase 1, mitochondrial (GPAM)
3. LPA(i-21:0/0:0) + Decanoyl-CoA => Coenzyme A + PA(i-21:0/10:0); catalysed by 1-acyl-sn-glycerol-3-phosphate acyltransferase alpha (AGPAT1)
4. PA(i-21:0/10:0) + Water => DG(i-21:0/10:0/0:0) + Phosphate; catalysed by Phosphatidate phosphatase LPIN1 (LPIN1)
5. Anteisotridecanoyl-CoA + DG(i-21:0/10:0/0:0) => Coenzyme A + TG(i-21:0/10:0/a-13:0); catalysed by Diacylglycerol O-acyltransferase 1 (DGAT1)

Linked pathways:
Glycolysis via Dihydroxyacetone phosphate

Proteins:
Glycerol-3-phosphate acyltransferase 1, mitochondrial (GPAM, Q9HCL2); Glycerol-3-phosphate dehydrogenase [NAD(+)], cytoplasmic (GPD1, P21695); 1-acyl-sn-glycerol-3-phosphate acyltransferase alpha (AGPAT1, Q99943); Diacylglycerol O-acyltransferase 1 (DGAT1, O75907); Phosphatidate phosphatase LPIN1 (LPIN1, Q14693)

Metabolites:
Anteisotridecanoyl-CoA; Coenzyme A; DG(i-21:0/10:0/0:0); Decanoyl-CoA; Dihydroxyacetone phosphate; Glycerol 3-phosphate; Hydrogen Ion; Isoheneicosanoyl-CoA; LPA(i-21:0/0:0); NAD; NADH; PA(i-21:0/10:0); Phosphate; TG(i-21:0/10:0/a-13:0); Water

References:
PMID 18238778, PMID 21873652, PMID 16214399, PMID 8944226, PMID 24549054, PMID 7772607, PMID 14702039, PMID 17974005